beta-Alanine metabolism - Dyella sp. M7H15-1
KEGG pathway dye00410
Organism: Dyella sp. M7H15-1 (Prokaryotes > Bacteria > other Gammaproteobacteria > Dyella)
The steps and any description are KEGG's general ones. This genome's genes are matched to them by orthology.
Class: Metabolism > Metabolism of other amino acids

Reactions
* Propenoyl-CoA <=> 3-Hydroxypropionyl-CoA. 3-Hydroxypropionyl-CoA <=> Propenoyl-CoA + H2O (R03045, EC 4.2.1.17). Catalysed by 3-hydroxyacyl-CoA dehydrogenase / enoyl-CoA hydratase / 3-hydroxybutyryl-CoA epimerase: EO087_14565.
* beta-Alanine <=> 3-Oxopropanoate. beta-Alanine + 2-Oxoglutarate <=> 3-Oxopropanoate + L-Glutamate (R00908, EC 2.6.1.19). Catalysed by 4-aminobutyrate aminotransferase / (S)-3-amino-2-methylpropionate transaminase / 5-aminovalerate transaminase: EO087_15570.
* beta-Alanine => Pantothenate. ATP + (R)-Pantoate + beta-Alanine <=> AMP + Diphosphate + Pantothenate (R02473, EC 6.3.2.1). Catalysed by pantoate--beta-alanine ligase: EO087_02340.
* L-Aspartate => beta-Alanine. L-Aspartate <=> beta-Alanine + CO2 (R00489, EC 4.1.1.11). Catalysed by aspartate 1-decarboxylase: EO087_02345.
